Organism: Pseudomonas aeruginosa
Category: Metabolite Pathway / Metabolic
Propagated by homology from SMP0001327

Summary:
Phospholipids are membrane components in P. aeruginosa. All phospholipids contain sn-glycerol-3-phosphate esterified with fatty acids at the sn-1 and sn-2 positions. The reaction starts from a glycerone phosphate (dihydroxyacetone phosphate) produced in glycolysis. The glycerone phosphate is transformed into an sn-glycerol 3-phosphate (glycerol 3 phosphate) by NADPH-driven glycerol-3-phosphate dehydrogenase. sn-Glycerol 3-phosphate is transformed to a 1-acyl-sn-glycerol 3-phosphate (lysophosphatidic acid). This can be achieved by an sn-glycerol-3-phosphate acyltransferase that interacts either with a long-chain acyl-CoA or with an acyl-[acp]. The 1-acyl-sn-glycerol 3-phosphate is transformed into a 1,2-diacyl-sn-glycerol 3-phosphate (phosphatidic acid) through a 1-acylglycerol-3-phosphate O-acyltransferase. This compound is then converted into a CPD-diacylglycerol through a CTP phosphatidate cytididyltransferase. CPD-diacylglycerol can be transformed either into an L-1-phosphatidylserine or an L-1-phosphatidylglycerol-phosphate through a phosphatidylserine synthase or a phosphatidylglycerophosphate synthase, respectively. The L-1-phosphatidylserine transforms into L-1-phosphatidylethanolamine through a phosphatidylserine decarboxylase. On the other hand, L-1-phosphatidylglycerol-phosphate gets transformed into an L-1-phosphatidyl-glycerol through a phosphatidylglycerophosphatase. These 2 products combine to produce a cardiolipin and an ethanolamine. The L-1 phosphatidyl-glycerol can also interact with cardiolipin synthase resulting in a glycerol and a cardiolipin.

Reactions:
1. Dihydroxyacetone phosphate + Hydrogen Ion + NADPH => NADP + Glycerol 3-phosphate; catalyst: glycerol-3-phosphate dehydrogenase (aerobic); EC 1.1.1.94
2. CDP-DG(16:1(9Z)/16:1(9Z)) + Glycerol 3-phosphate => Cytidine monophosphate + PGP(16:1(9Z)/16:1(9Z)) + Hydrogen Ion; EC 2.7.8.5
3. PGP(16:1(9Z)/16:1(9Z)) + Water => PG(16:1(9Z)/16:1(9Z)) + Phosphate; catalyst: phosphatidylglycerophosphatase
4. PG(16:0/16:1(9Z)) + PG(16:1(9Z)/16:1(9Z)) => Glycerol + CL(16:0/16:1(9Z)/16:1(9Z)/16:1(9Z)); catalyst: cardiolipin synthase (clsA); EC 2.7.8.-
5. acyl-[acp] + Glycerol 3-phosphate => a holo-[acyl-carrier protein] + LPA(16:0/0:0); catalyst: Glycerol-3-phosphate acyltransferase (plsB); EC 2.3.1.15
6. LPA(16:0/0:0) + Palmitoleyl-CoA => Coenzyme A + PA(16:0/16:1(9Z))
7. PA(16:0/16:1(9Z)) + Cytidine triphosphate + Hydrogen Ion => CDP-DG(16:0/16:1(9Z)) + Pyrophosphate
8. CDP-DG(16:0/16:1(9Z)) + L-Serine => Cytidine monophosphate + PS(16:0/16:1(9Z)) + Hydrogen Ion
9. PS(16:0/16:1(9Z)) + Hydrogen Ion => PE(16:0/16:1(9Z)) + Carbon dioxide; catalyst: Phosphatidylserine decarboxylase proenzyme (psd)
10. PE(16:0/16:1(9Z)) + PG(16:1(9Z)/16:1(9Z)) => Ethanolamine + CL(16:0/16:1(9Z)/16:1(9Z)/16:1(9Z))
11. LPA(16:0/0:0) + acyl-[acp] => a holo-[acyl-carrier protein] + PA(16:0/16:1(9Z)); EC 2.3.1.51
12. Palmityl-CoA + Glycerol 3-phosphate => Coenzyme A + LPA(16:0/0:0); catalyst: Glycerol-3-phosphate acyltransferase (plsB)

Linked pathways:
Glycolysis and Pyruvate Dehydrogenase (SMP0000807) via Dihydroxyacetone phosphate

Proteins:
Cardiolipin synthase A (clsA, B7V5T6); acyl-[acp]; Phosphatidylserine decarboxylase proenzyme (psd, A6VD70); Glycerol-3-phosphate acyltransferase (plsB, B7V2U0)

Metabolites:
CDP-DG(16:0/16:1(9Z)); CDP-DG(16:1(9Z)/16:1(9Z)); CL(16:0/16:1(9Z)/16:1(9Z)/16:1(9Z)); Carbon dioxide; Coenzyme A; Cytidine monophosphate; Cytidine triphosphate; Dihydroxyacetone phosphate; Ethanolamine; Glycerol; Glycerol 3-phosphate; Hydrogen Ion; L-Serine; LPA(16:0/0:0); NADP; NADPH; PA(16:0/16:1(9Z)); PE(16:0/16:1(9Z)); PG(16:0/16:1(9Z)); PG(16:1(9Z)/16:1(9Z)); PGP(16:1(9Z)/16:1(9Z)); PS(16:0/16:1(9Z)); Palmitoleyl-CoA; Palmityl-CoA; Phosphate; Pyrophosphate; Water; a holo-[acyl-carrier protein]

References:
PMID 17038190, PMID 28767643, PMID 8654980, PMID 10984043, PMID 19047519

Pathway: Phospholipid Biosynthesis CL(16:0/16:1(9Z)/16:1(9Z)/16:1(9Z)) (SMP0121638, PW122946)